1055532.3 (emmamglass/PATHGENN): Phenylalanine metabolism
Organism: Helicobacter pylori Aklavik86
6 reactions and 6 genes.
The model file names no subsystems; reactions are grouped by the subsystem or pathway that their identifiers have in BiGG, VMH, KEGG or MetaCyc, so a group may be only a fragment of its pathway.
Gene identifiers with a prefix, such as crx:CRECT_1183, appear to be sequence matches in KEGG and can belong to other species.

reaction | equation | compartment | EC | gene rule | PMID
2-hydroxy-6-ketononotrienedioate hydrolase | 2-Hydroxy-6-ketononatrienedioate + H2O => Oxopent-4-enoate + H+ + Fumarate | cytosol | 3.7.1.-, 3.7.1.14 | crx:CRECT_1183 | -
2-oxopent-4-enoate hydratase | Oxopent-4-enoate + H2O <=> 4-Hydroxy-2-oxovalerate | cytosol | 4.2.1.80 | ebw:BWG_0239 | -
2-Hydroxy-6-Oxonona-2,4-Diene-1,9-Dioate Succinylhydrolase | 2-Hydroxy-6-oxonona-2,4-diene-1,9-dioate + H2O => Succinate + H+ + Oxopent-4-enoate | cytosol | 3.7.1.-, 3.7.1.14 | crx:CRECT_1183 | -
Phenylalanine Transaminase | L-Glutamate + Phenylpyruvate <=> 2-Oxoglutarate + L-Phenylalanine | cytosol | 2.6.1.1, 2.6.1.5, 2.6.1.57 | hpyk:HPAKL86_04320 or mdv:C5Q96_00430 | -
2-phenylacetamide amidohydrolase | 2-Phenylacetamide + H2O + H+ <=> NH3 + PACT | cytosol | 3.5.1.4 | vei:Veis_0353 | -
Phenylacetate-Coa Ligase | PACT + ATP + CoA => Phenylacetyl-CoA + PPi + AMP + 2 H+ | cytosol | 6.2.1.30 | dwd:DSCW_47150 | -